Nitrogen metabolism in an organism or community that the file does not name
Subsystem of Unified Creole Potato Metabolic Model (oquinterol/GEMs-Phureja-Creole), a genome-scale metabolic model of an organism or community that the file does not name. It holds 3 reactions and 16 genes.
The model file names no subsystems; reactions are grouped by the subsystem or pathway that their identifiers have in BiGG, VMH, KEGG or MetaCyc, so a group may be only a fragment of its pathway.

1. Carbonic acid hydro-lyase (rxn00102_c0), EC 4.2.1.1
   H+ + H2CO3 ⇌ H2O + CO2  (cytosol)
   Genes: g101253.t1 or g101599.t1 or g138914.t1 or g139056.t1 or g139319.t1 or g173179.t1 or g174038.t1 or g174040.t1 or g174469.t1 or g174597.t1 or g187375.t1 or g187376.t1 or g31334.t1 or g34177.t1 or g70818.t1

2. Carbonic acid hydro-lyase (rxn00102_d0), EC 4.2.1.1
   H+ + H2CO3 ⇌ H2O + CO2  (d0)
   Genes: g101253.t1 or g101599.t1 or g138914.t1 or g139056.t1 or g139319.t1 or g173179.t1 or g174038.t1 or g174040.t1 or g174469.t1 or g174597.t1 or g187375.t1 or g187376.t1 or g31334.t1 or g34177.t1 or g70818.t1

3. NADH:nitrate oxidoreductase (rxn00571_c0), EC 1.6.6.1, 1.7.1.1, 1.7.1.2
   2 H2O + 2 NAD + 2 Nitrite ⇌ 2 NADH + 2 H+ + 2 Nitrate  (cytosol)
   Genes: NIA1 [g177134.t1]

Genes: g101253.t1, g101599.t1, g138914.t1, g139056.t1, g139319.t1, g173179.t1, g174038.t1, g174040.t1, g174469.t1, g174597.t1, g187375.t1, g187376.t1, g31334.t1, g34177.t1, g70818.t1, NIA1